Pathway: Microbial metabolism in diverse environments - Aurantimicrobium sp. MWH-Uga1 (part 1 of 2)
KEGG pathway auw01120
Organism: Aurantimicrobium sp. MWH-Uga1 (Prokaryotes > Bacteria > Actinomycetota > Aurantimicrobium)
Projected from a reference pathway through KEGG orthologs, so not all of it need apply to this organism.
Class: Pathway map

[Pentose phosphate pathway (Pentose phosphate cycle) (module M00004, complete in this genome)]
1) beta-D-Glucose 6-phosphate <=> D-Glucono-1,5-lactone 6-phosphate. beta-D-Glucose 6-phosphate + NADP+ <=> D-Glucono-1,5-lactone 6-phosphate + NADPH + H+ (R02736, EC 1.1.1.363, 1.1.1.49). Catalysed by glucose-6-phosphate 1-dehydrogenase: zwf (AURUGA1_00983). Alternatively: beta-D-Glucose 6-phosphate + NAD+ <=> D-Glucono-1,5-lactone 6-phosphate + NADH + H+ (R10907, EC 1.1.1.363). Catalysed by glucose-6-phosphate 1-dehydrogenase: zwf.
2) D-Glucono-1,5-lactone 6-phosphate <=> 6-Phospho-D-gluconate. D-Glucono-1,5-lactone 6-phosphate + H2O <=> 6-Phospho-D-gluconate (R02035, EC 3.1.1.31). Catalysed by 6-phosphogluconolactonase: pgl (AURUGA1_00985).
3) 6-Phospho-D-gluconate <=> D-Ribulose 5-phosphate. 6-Phospho-D-gluconate + NADP+ <=> D-Ribulose 5-phosphate + CO2 + NADPH + H+ (R01528, EC 1.1.1.44). Catalysed by 6-phosphogluconate dehydrogenase: gnd (AURUGA1_00351). Alternatively: 6-Phospho-D-gluconate + NAD+ <=> D-Ribulose 5-phosphate + CO2 + NADH + H+ (R10221, EC 1.1.1.343). Catalysed by 6-phosphogluconate dehydrogenase: gnd.
4) D-Ribulose 5-phosphate <=> D-Xylulose 5-phosphate (R01529, EC 5.1.3.1). Catalysed by ribulose-phosphate 3-epimerase: rpe (AURUGA1_00847).
5) From the product of step 3: D-Ribulose 5-phosphate <=> D-Ribose 5-phosphate. D-Ribose 5-phosphate <=> D-Ribulose 5-phosphate (R01056, EC 5.3.1.6). Catalysed by ribose 5-phosphate isomerase B: rpiB (AURUGA1_00618).
6) D-Ribose 5-phosphate + D-Xylulose 5-phosphate <=> Sedoheptulose 7-phosphate + D-Glyceraldehyde 3-phosphate. Sedoheptulose 7-phosphate + D-Glyceraldehyde 3-phosphate <=> D-Ribose 5-phosphate + D-Xylulose 5-phosphate (R01641, EC 2.2.1.1). Catalysed by transketolase: tkt (AURUGA1_00980).
7) Sedoheptulose 7-phosphate + D-Glyceraldehyde 3-phosphate <=> D-Erythrose 4-phosphate + D-Fructose 6-phosphate (R08575, EC 2.2.1.2). Catalysed by transaldolase: tal (AURUGA1_00981).
8) D-Erythrose 4-phosphate + D-Xylulose 5-phosphate <=> D-Fructose 6-phosphate + D-Glyceraldehyde 3-phosphate. D-Fructose 6-phosphate + D-Glyceraldehyde 3-phosphate <=> D-Erythrose 4-phosphate + D-Xylulose 5-phosphate (R01067, EC 2.2.1.1). Catalysed by transketolase: tkt.
9) D-Fructose 6-phosphate <=> alpha-D-Glucose 6-phosphate. alpha-D-Glucose 6-phosphate <=> D-Fructose 6-phosphate (R13199, EC 5.3.1.9). Catalysed by glucose-6-phosphate isomerase: pgi (AURUGA1_009782).
10) alpha-D-Glucose 6-phosphate <=> beta-D-Glucose 6-phosphate (R02739, EC 5.3.1.9). Catalysed by glucose-6-phosphate isomerase: pgi.

[Methylcitrate cycle (module M00982, complete in this genome)]
1) Oxaloacetate + Propanoyl-CoA <=> 2-Methylcitrate. 2-Methylcitrate + CoA <=> Propanoyl-CoA + Oxaloacetate + H2O (R00931, EC 2.3.3.5). Catalysed by 2-methylcitrate synthase: gltA (AURUGA1_00673).
2) 2-Methylcitrate <=> 2-Methyl-trans-aconitate. Reaction R11263. No gene is listed for this step.
3) 2-Methyl-trans-aconitate <=> (Z)-But-2-ene-1,2,3-tricarboxylate. Reaction R11264. No gene is listed for this step.
- Alternative to steps 2-3: 2-Methylcitrate <=> (Z)-But-2-ene-1,2,3-tricarboxylate. 2-Methylcitrate <=> (Z)-But-2-ene-1,2,3-tricarboxylate + H2O (R04424, EC 4.2.1.79). Catalysed by 2-methylcitrate dehydratase: prpD (AURUGA1_00671).
4) (Z)-But-2-ene-1,2,3-tricarboxylate <=> (2S,3R)-3-Hydroxybutane-1,2,3-tricarboxylate. (2S,3R)-3-Hydroxybutane-1,2,3-tricarboxylate <=> (Z)-But-2-ene-1,2,3-tricarboxylate + H2O (R04425, EC 4.2.1.99). Catalysed by aconitate hydratase A / 2-methylisocitrate dehydratase: acnA (AURUGA1_00904).
5) (2S,3R)-3-Hydroxybutane-1,2,3-tricarboxylate <=> Succinate. (2S,3R)-3-Hydroxybutane-1,2,3-tricarboxylate <=> Pyruvate + Succinate (R00409, EC 4.1.3.30). Catalysed by methylisocitrate lyase: prpB (AURUGA1_00672).
6) Succinate <=> Fumarate. Quinone + Succinate <=> Hydroquinone + Fumarate (R02164, EC 1.3.5.1). Catalysed by succinate dehydrogenase flavoprotein subunit: sdhA (AURUGA1_01307); succinate dehydrogenase iron-sulfur subunit: sdhB (AURUGA1_01308); succinate dehydrogenase cytochrome b subunit: AURUGA1_01305; succinate dehydrogenase membrane anchor subunit: AURUGA1_01306.
7) Fumarate <=> (S)-Malate. (S)-Malate <=> Fumarate + H2O (R01082, EC 4.2.1.2). Catalysed by fumarate hydratase, class I: fumB (AURUGA1_00259); fumarate hydratase, class II: fumC (AURUGA1_00424).
8) (S)-Malate <=> Oxaloacetate. (S)-Malate + Quinone <=> Oxaloacetate + Hydroquinone (R00361, EC 1.1.5.4). Catalysed by malate dehydrogenase (quinone): mqo1 (AURUGA1_01351).

[Reductive pentose phosphate cycle (Calvin cycle) (module M00165, partly present)]
1) CO2 + D-Ribulose 1,5-bisphosphate <=> 3-Phospho-D-glycerate. Reaction R00024. No gene is listed for this step.
2) 3-Phospho-D-glycerate <=> 3-Phospho-D-glyceroyl phosphate. ATP + 3-Phospho-D-glycerate <=> ADP + 3-Phospho-D-glyceroyl phosphate (R01512, EC 2.7.2.3). Catalysed by phosphoglycerate kinase: pgk (AURUGA1_00989).
3) 3-Phospho-D-glyceroyl phosphate <=> D-Glyceraldehyde 3-phosphate. D-Glyceraldehyde 3-phosphate + Orthophosphate + NAD+ <=> 3-Phospho-D-glyceroyl phosphate + NADH + H+ (R01061, EC 1.2.1.12). Catalysed by glyceraldehyde 3-phosphate dehydrogenase (phosphorylating): gap (AURUGA1_00704), gap2 (AURUGA1_00990).
4) D-Glyceraldehyde 3-phosphate <=> Glycerone phosphate (R01015, EC 5.3.1.1). Catalysed by triosephosphate isomerase (TIM): tpiA (AURUGA1_00988).
5) D-Glyceraldehyde 3-phosphate + Glycerone phosphate <=> D-Fructose 1,6-bisphosphate. D-Fructose 1,6-bisphosphate <=> Glycerone phosphate + D-Glyceraldehyde 3-phosphate (R01068, EC 4.1.2.13). Catalysed by fructose-bisphosphate aldolase, class II: fba (AURUGA1_00432).
6) D-Fructose 1,6-bisphosphate <=> D-Fructose 6-phosphate. D-Fructose 1,6-bisphosphate + H2O <=> D-Fructose 6-phosphate + Orthophosphate (R00762, EC 3.1.3.11). Catalysed by fructose-1,6-bisphosphatase II: glpX (AURUGA1_00433).
7) D-Fructose 6-phosphate + D-Glyceraldehyde 3-phosphate <=> D-Erythrose 4-phosphate + D-Xylulose 5-phosphate. Reaction R01067 (tkt), as in step 8 of module M00004.
8) D-Erythrose 4-phosphate + Glycerone phosphate <=> Sedoheptulose 1,7-bisphosphate. Sedoheptulose 1,7-bisphosphate <=> Glycerone phosphate + D-Erythrose 4-phosphate (R01829, EC 4.1.2.13). Catalysed by fructose-bisphosphate aldolase, class II: fba.
9) From the product of step 7: D-Erythrose 4-phosphate + D-Fructose 6-phosphate <=> Sedoheptulose 7-phosphate + D-Glyceraldehyde 3-phosphate. Reaction R08575 (tal), as in step 7 of module M00004.
10) From the product of step 8: Sedoheptulose 1,7-bisphosphate <=> Sedoheptulose 7-phosphate. Reaction R01845. No gene is listed for this step.
11) Sedoheptulose 7-phosphate + D-Glyceraldehyde 3-phosphate <=> D-Ribose 5-phosphate + D-Xylulose 5-phosphate. Reaction R01641 (tkt), as in step 6 of module M00004.
12) D-Ribose 5-phosphate <=> D-Ribulose 5-phosphate. Reaction R01056 (rpiB), as in step 5 of module M00004.
13) From the product of step 11: D-Xylulose 5-phosphate <=> D-Ribulose 5-phosphate. Reaction R01529 (rpe), as in step 4 of module M00004.
14) D-Ribulose 5-phosphate <=> D-Ribulose 1,5-bisphosphate. Reaction R01523. No gene is listed for this step.

[Reductive citrate cycle (Arnon-Buchanan cycle) (module M00173, partly present)]
1) Acetyl-CoA <=> Pyruvate. Reaction R01196 or R10866. No gene is listed for this step.
2) Pyruvate <=> Phosphoenolpyruvate. ATP + Pyruvate + H2O <=> AMP + Phosphoenolpyruvate + Orthophosphate (R00199, EC 2.7.9.2). Catalysed by pyruvate, water dikinase: ppsA (AURUGA1_00403), cmdD (AURUGA1_00404).
3) Phosphoenolpyruvate <=> Oxaloacetate. Reaction R00345. No gene is listed for this step.
- Alternative to steps 2-3: Pyruvate <=> Oxaloacetate. ATP + Pyruvate + HCO3- <=> ADP + Orthophosphate + Oxaloacetate (R00344, EC 6.4.1.1). Catalysed by pyruvate carboxylase: cfiB (AURUGA1_00712).
4) Oxaloacetate <=> (S)-Malate. Reaction R00342. No gene is listed for this step.
5) (S)-Malate <=> Fumarate. Reaction R01082 (fumB, fumC), as in step 7 of module M00982.
6) Fumarate <=> Succinate. Reaction R02164 (sdhA, sdhB, AURUGA1_01305, AURUGA1_01306), as in step 6 of module M00982.
7) Succinate <=> Succinyl-CoA. ATP + Succinate + CoA <=> ADP + Orthophosphate + Succinyl-CoA (R00405, EC 6.2.1.5). Catalysed by succinyl-CoA synthetase alpha subunit: sucD (AURUGA1_01438); succinyl-CoA synthetase beta subunit: sucC (AURUGA1_01439).
8) Succinyl-CoA <=> 2-Oxoglutarate. Reaction R01197. No gene is listed for this step.
9) 2-Oxoglutarate <=> Isocitrate. Isocitrate + NADP+ <=> 2-Oxoglutarate + CO2 + NADPH + H+ (R00267, EC 1.1.1.42). Catalysed by isocitrate dehydrogenase: icd (AURUGA1_01456).
10) Isocitrate <=> cis-Aconitate. Isocitrate <=> cis-Aconitate + H2O (R01900, EC 4.2.1.3). Catalysed by aconitate hydratase A / 2-methylisocitrate dehydratase: acnA.
11) cis-Aconitate <=> Citrate. Citrate <=> cis-Aconitate + H2O (R01325, EC 4.2.1.3). Catalysed by aconitate hydratase A / 2-methylisocitrate dehydratase: acnA.
12) Citrate <=> (3S)-Citryl-CoA. Reaction R01322. No gene is listed for this step.
13) (3S)-Citryl-CoA <=> Oxaloacetate + Acetyl-CoA. Reaction R00354. No gene is listed for this step.

[Further reactions]
- Acetyl-CoA <=> Malonyl-CoA. ATP + Acetyl-CoA + HCO3- <=> ADP + Orthophosphate + Malonyl-CoA (R00742, EC 6.4.1.2). Catalysed by acetyl-CoA/propionyl-CoA/long-chain acyl-CoA carboxylase, biotin carboxylase, biotin carboxyl carrier protein: accC (AURUGA1_01300).
- Propanoyl-CoA <=> (S)-Methylmalonyl-CoA. ATP + Propanoyl-CoA + HCO3- <=> ADP + Orthophosphate + (S)-Methylmalonyl-CoA (R01859, EC 6.4.1.3). Catalysed by acetyl-CoA/propionyl-CoA/long-chain acyl-CoA carboxylase, biotin carboxylase, biotin carboxyl carrier protein: accC; propionyl-CoA/long-chain acyl-CoA carboxylase carboxyl transferase subunit: accD5 (AURUGA1_01295).
- Acetoacetyl-CoA <=> Acetyl-CoA. 2 Acetyl-CoA <=> CoA + Acetoacetyl-CoA (R00238, EC 2.3.1.16). Catalysed by acetyl-CoA acyltransferase: paaJ (AURUGA1_00901).
- 2-Hydroxymuconate semialdehyde <=> 2-Hydroxymuconate. 2-Hydroxymuconate semialdehyde + NAD+ + H2O <=> 2-Hydroxymuconate + NADH + H+ (R02762, EC 1.2.1.85). Catalysed by aminomuconate-semialdehyde/2-hydroxymuconate-6-semialdehyde dehydrogenase: betB_2 (AURUGA1_01411).
- 2-Hydroxy-5-methyl-cis,cis-muconic semialdehyde <=> 2-Hydroxy-5-methyl-cis,cis-muconate. 2-Hydroxy-5-methyl-cis,cis-muconic semialdehyde + NAD+ + H2O <=> 2-Hydroxy-5-methyl-cis,cis-muconate + NADH + H+ (R05353, EC 1.2.1.85). Catalysed by aminomuconate-semialdehyde/2-hydroxymuconate-6-semialdehyde dehydrogenase: betB_2.
- Oxaloacetate + Acetyl-CoA <=> Citrate. Citrate + CoA <=> Acetyl-CoA + H2O + Oxaloacetate (R00351, EC 2.3.3.1, 2.3.3.5). Catalysed by citrate synthase: gltA2 (AURUGA1_00488); 2-methylcitrate synthase: gltA.
- Isocitrate <=> Oxalosuccinate. Isocitrate + NADP+ <=> Oxalosuccinate + NADPH + H+ (R01899, EC 1.1.1.42). Catalysed by isocitrate dehydrogenase: icd.
- Oxalosuccinate <=> 2-Oxoglutarate. Oxalosuccinate <=> 2-Oxoglutarate + CO2 (R00268, EC 1.1.1.42). Catalysed by isocitrate dehydrogenase: icd.
- 2-Oxoglutarate <=> L-Glutamate. L-Glutamate + NADP+ + H2O <=> 2-Oxoglutarate + Ammonia + NADPH + H+ (R00248, EC 1.4.1.13). Catalysed by glutamate synthase (NADPH) large chain: gltB_2 (AURUGA1_00835); glutamate synthase (NADPH) small chain: gltB_1 (AURUGA1_00834).
- 5-Aminopentanoate <=> 5-Oxopentanoate. 5-Aminopentanoate + 2-Oxoglutarate <=> 5-Oxopentanoate + L-Glutamate (R02274, EC 2.6.1.48). Catalysed by 4-aminobutyrate aminotransferase / (S)-3-amino-2-methylpropionate transaminase / 5-aminovalerate transaminase: davT_1 (AURUGA1_00526).
- 5-Oxopentanoate <=> Glutarate. 5-Oxopentanoate + NAD+ + H2O <=> Glutarate + NADH + H+ (R02401, EC 1.2.1.20). Catalysed by succinate-semialdehyde dehydrogenase / glutarate-semialdehyde dehydrogenase: gabD1 (AURUGA1_00604), gabD_1 (AURUGA1_01325), gabD_2 (AURUGA1_01423).
- Glutaryl-CoA <=> Crotonoyl-CoA. Glutaryl-CoA + Electron-transferring flavoprotein <=> Crotonoyl-CoA + Reduced electron-transferring flavoprotein + CO2 (R02488, EC 1.3.8.6). Catalysed by glutaryl-CoA dehydrogenase: acdA (AURUGA1_00516).
- Glycine <=> L-Serine. 5,10-Methylenetetrahydrofolate + Glycine + H2O <=> Tetrahydrofolate + L-Serine (R00945, EC 2.1.2.1). Catalysed by glycine hydroxymethyltransferase: glyA1 (AURUGA1_00267).
- 2-Phospho-D-glycerate <=> Phosphoenolpyruvate. 2-Phospho-D-glycerate <=> Phosphoenolpyruvate + H2O (R00658, EC 4.2.1.11). Catalysed by enolase 1/2/3: eno (AURUGA1_00362).
- trans-Cinnamate <=> cis-3-(3-Carboxyethenyl)-3,5-cyclohexadiene-1,2-diol. trans-Cinnamate + Oxygen + NADH + H+ <=> cis-3-(3-Carboxyethenyl)-3,5-cyclohexadiene-1,2-diol + NAD+ (R06783, EC 1.14.12.19). Catalysed by 3-phenylpropionate/trans-cinnamate dioxygenase ferredoxin reductase component: thcD_1 (AURUGA1_00408); 3-phenylpropionate/trans-cinnamate dioxygenase ferredoxin component: hcaC (AURUGA1_00974).
- 3-Oxoadipyl-CoA <=> Succinyl-CoA. Succinyl-CoA + Acetyl-CoA <=> CoA + 3-Oxoadipyl-CoA (R00829, EC 2.3.1.16). Catalysed by acetyl-CoA acyltransferase: paaJ.
- Acetate <=> Acetyl-CoA. ATP + Acetate + CoA <=> AMP + Diphosphate + Acetyl-CoA (R00235, EC 6.2.1.1). Catalysed by acetyl-CoA synthetase: acsA_2 (AURUGA1_01341).
- 10-Formyltetrahydrofolate <=> 5,10-Methenyltetrahydrofolate. 5,10-Methenyltetrahydrofolate + H2O <=> 10-Formyltetrahydrofolate + H+ (R01655, EC 3.5.4.9). Catalysed by methylenetetrahydrofolate dehydrogenase (NADP+) / methenyltetrahydrofolate cyclohydrolase: folD (AURUGA1_00268).
- 5,10-Methenyltetrahydrofolate <=> 5,10-Methylenetetrahydrofolate. 5,10-Methylenetetrahydrofolate + NADP+ <=> 5,10-Methenyltetrahydrofolate + NADPH (R01220, EC 1.5.1.5). Catalysed by methylenetetrahydrofolate dehydrogenase (NADP+) / methenyltetrahydrofolate cyclohydrolase: folD.
- 5,10-Methylenetetrahydrofolate <=> 5-Methyltetrahydrofolate. 5-Methyltetrahydrofolate + NAD+ <=> 5,10-Methylenetetrahydrofolate + NADH + H+ (R07168, EC 1.5.1.54). Catalysed by methylenetetrahydrofolate reductase (NADH): metF (AURUGA1_00632).
- L-Aspartate <=> 4-Phospho-L-aspartate. ATP + L-Aspartate <=> ADP + 4-Phospho-L-aspartate (R00480, EC 2.7.2.4). Catalysed by aspartate kinase: ask (AURUGA1_01353).
- 4-Phospho-L-aspartate <=> L-Aspartate 4-semialdehyde. L-Aspartate 4-semialdehyde + Orthophosphate + NADP+ <=> 4-Phospho-L-aspartate + NADPH + H+ (R02291, EC 1.2.1.11). Catalysed by aspartate-semialdehyde dehydrogenase: asd (AURUGA1_01352).
- 3,4-Dihydroxyphenylacetate <=> 2-Hydroxy-5-carboxymethylmuconate semialdehyde. 3,4-Dihydroxyphenylacetate + Oxygen <=> 2-Hydroxy-5-carboxymethylmuconate semialdehyde (R03303, EC 1.13.11.15). Catalysed by 3,4-dihydroxyphenylacetate 2,3-dioxygenase: hpcB (AURUGA1_01410).
- 2-Hydroxy-5-carboxymethylmuconate semialdehyde <=> 5-Carboxymethyl-2-hydroxymuconate. 2-Hydroxy-5-carboxymethylmuconate semialdehyde + NAD+ + H2O <=> 5-Carboxymethyl-2-hydroxymuconate + NADH + H+ (R04418, EC 1.1.1.312). Catalysed by 2-hydroxy-4-carboxymuconate semialdehyde hemiacetal dehydrogenase: ligC (AURUGA1_00421).
- 3-Oxopropanoate <=> Acetyl-CoA. 3-Oxopropanoate + CoA + NAD+ <=> Acetyl-CoA + CO2 + NADH + H+ (R00705, EC 1.2.1.18, 1.2.1.27). Catalysed by malonate-semialdehyde dehydrogenase (acetylating) / methylmalonate-semialdehyde dehydrogenase: mmsA (AURUGA1_00438).
- 3-Oxopropanoate <=> Acetyl-CoA. 3-Oxopropanoate + CoA + NADP+ <=> Acetyl-CoA + CO2 + NADPH + H+ (R00706, EC 1.2.1.18). Catalysed by malonate-semialdehyde dehydrogenase (acetylating) / methylmalonate-semialdehyde dehydrogenase: mmsA.
- Acetaldehyde <=> Acetate. Acetaldehyde + NAD+ + H2O <=> Acetate + NADH + H+ (R00710, EC 1.2.1.3). Catalysed by aldehyde dehydrogenase (NAD+): geoB (AURUGA1_00410), alkH (AURUGA1_00544), aldA (AURUGA1_01365).
- Acetaldehyde <=> Acetate. Acetaldehyde + NADP+ + H2O <=> Acetate + NADPH + H+ (R00711, EC 1.2.1.-). Catalysed by aldehyde dehydrogenase: thcA (AURUGA1_00137).
- Pyruvate <=> Phosphoenolpyruvate. ATP + Pyruvate <=> ADP + Phosphoenolpyruvate (R00200, EC 2.7.1.40). Catalysed by pyruvate kinase: pyk (AURUGA1_00833).
- Pyruvate <=> Acetyl-CoA. Pyruvate + CoA + NAD+ <=> Acetyl-CoA + CO2 + NADH + H+ (R00209, EC 1.2.1.104). Catalysed by pyruvate dehydrogenase E1 component: aceE (AURUGA1_00939); dihydrolipoyl dehydrogenase: pdhD (AURUGA1_00918); pyruvate dehydrogenase E2 component (dihydrolipoyllysine-residue acetyltransferase): aceF (AURUGA1_00919).
- Succinate semialdehyde <=> Succinate. Succinate semialdehyde + NAD+ + H2O <=> Succinate + NADH + H+ (R00713, EC 1.2.1.16). Catalysed by succinate-semialdehyde dehydrogenase / glutarate-semialdehyde dehydrogenase: gabD1, gabD_1, gabD_2.
- Succinate semialdehyde <=> Succinate. Succinate semialdehyde + NADP+ + H2O <=> Succinate + NADPH + H+ (R00714, EC 1.2.1.16, 1.2.1.79). Catalysed by succinate-semialdehyde dehydrogenase / glutarate-semialdehyde dehydrogenase: gabD1, gabD_1, gabD_2.
- Oxaloacetate <=> Phosphoenolpyruvate. GTP + Oxaloacetate <=> GDP + Phosphoenolpyruvate + CO2 (R00431, EC 4.1.1.32). Catalysed by phosphoenolpyruvate carboxykinase (GTP): pckG (AURUGA1_00358).
- Oxaloacetate <=> Phosphoenolpyruvate. ITP + Oxaloacetate <=> IDP + Phosphoenolpyruvate + CO2 (R00726, EC 4.1.1.32). Catalysed by phosphoenolpyruvate carboxykinase (GTP): pckG.
- L-Glutamate <=> L-Glutamine. 2 L-Glutamate + NADP+ <=> L-Glutamine + 2-Oxoglutarate + NADPH + H+ (R00114, EC 1.4.1.13). Catalysed by glutamate synthase (NADPH) large chain: gltB_2; glutamate synthase (NADPH) small chain: gltB_1.
- 2-Oxoglutarate <=> Succinyl-CoA. 2-Oxoglutarate + CoA + NAD+ <=> Succinyl-CoA + CO2 + NADH + H+ (R08549, EC 1.2.1.105). Catalysed by dihydrolipoyl dehydrogenase: pdhD; multifunctional 2-oxoglutarate metabolism enzyme: kgd (AURUGA1_01240).
- 4-Aminobutanoate <=> Succinate semialdehyde. 4-Aminobutanoate + 2-Oxoglutarate <=> Succinate semialdehyde + L-Glutamate (R01648, EC 2.6.1.19). Catalysed by 4-aminobutyrate aminotransferase / (S)-3-amino-2-methylpropionate transaminase / 5-aminovalerate transaminase: davT_1.
- L-Glutamate <=> L-Glutamyl-tRNA(Glu). tRNA(Glu) + L-Glutamate + ATP <=> L-Glutamyl-tRNA(Glu) + Diphosphate + AMP (R05578, EC 6.1.1.17). Catalysed by glutamyl-tRNA synthetase: gltX (AURUGA1_01089).
- L-Glutamyl-tRNA(Glu) <=> (S)-4-Amino-5-oxopentanoate. L-Glutamyl-tRNA(Glu) + NADPH + H+ <=> (S)-4-Amino-5-oxopentanoate + tRNA(Glu) + NADP+ (R04109, EC 1.2.1.70). Catalysed by glutamyl-tRNA reductase: hemA (AURUGA1_00106).
- (S)-4-Amino-5-oxopentanoate <=> 5-Aminolevulinate. 5-Aminolevulinate <=> (S)-4-Amino-5-oxopentanoate (R02272, EC 5.4.3.8). Catalysed by glutamate-1-semialdehyde 2,1-aminomutase: hemL (AURUGA1_00102), hemL1 (AURUGA1_01464).
- 5-Aminolevulinate <=> Porphobilinogen. 2 5-Aminolevulinate <=> Porphobilinogen + 2 H2O (R00036, EC 4.2.1.24). Catalysed by porphobilinogen synthase: hemB (AURUGA1_00103).
- Porphobilinogen <=> Hydroxymethylbilane. 4 Porphobilinogen + H2O <=> Hydroxymethylbilane + 4 Ammonia (R00084, EC 2.5.1.61). Catalysed by hydroxymethylbilane synthase: hemC (AURUGA1_00105).
- Hydroxymethylbilane <=> Uroporphyrinogen III. Hydroxymethylbilane <=> Uroporphyrinogen III + H2O (R03165, EC 4.2.1.75). Catalysed by uroporphyrinogen-III synthase: AURUGA1_00040, AURUGA1_00104.
- 3-Phospho-D-glycerate <=> 3-Phosphonooxypyruvate. 3-Phospho-D-glycerate + NAD+ <=> 3-Phosphonooxypyruvate + NADH + H+ (R01513, EC 1.1.1.95). Catalysed by D-3-phosphoglycerate dehydrogenase / 2-oxoglutarate reductase: serA (AURUGA1_01092).
